Exchange and demand reactions in Staphylococcus aureus subsp. aureus MW2
Subsystem of Staphylococcus aureus subsp. aureus MW2 SEED model (ModelSEED/ProjectNotebooks), a genome-scale metabolic model of Staphylococcus aureus subsp. aureus MW2. It holds 91 reactions.

Boundary reactions, extracellular, both ways: BIOT; L-Methionine S-oxide; Riboflavin; Heme; Thiamin; 2-(beta-D-Glucosyl)-sn-glycerol; Na+; met-L-ala-L; L-Isoleucine; HYXN; Maltose; Choline; Carnitine; Vitamin B12r; Ca2+; H2O; ala-L-glu-L; D-Glucose; gly-asp-L; gly-pro-L; L-Lactate; D-Serine; L-Methionine; Sulfate; D-Alanine; D-Fructose; Thyminose; L-Glutamate; Amylotriose; D-Ribose; Uracil; Ferrichrome; Sucrose; Vitamin B12; Ornithine; Phosphate; Nitrite; Glycerol; Dulcose; XAN; D-Methionine; Fe2+; L-Alanine; Ni2+; Mn2+; Gly-Met; Mg; D-Mannose; ala-L-Thr-L; L-Serine; D-Mannitol; Citrate; H+; Zn2+; Arsenite; L-Cysteine; Co2+; Gly-Gln; L-Leucine; L-Proline; Ala-Leu; O2; Cu2+; Glycine; L-Arginine; Molybdate; Cbl; CO2; L-alanylglycine; Arsenate; K+; L-methionine R-oxide; Ala-His; Glycerol-3-phosphate; BET; Fe(III)dicitrate; Cl-; ala-L-asp-L; GLCN; gly-glu-L; TRHL; gly-asn-L; N-Acetyl-D-glucosamine; L-Arabinose; fe3; Nitrate; L-Glutamine; Cys-Gly; Choline sulfate; Ala-Gln.

Boundary reactions, cytosol, both ways: Biomass.